EMBL GEMs Clostridium aerotolerans DSM 5434: Histidine metabolism
Organism: Clostridium aerotolerans DSM 5434
11 reactions and 12 genes.
The model file names no subsystems; reactions are grouped by the subsystem or pathway that their identifiers have in BiGG, VMH, KEGG or MetaCyc, so a group may be only a fragment of its pathway.

1. Allantoate amidinohydrolase  reversible, EC 3.5.3.4
   Allantoate + H2O <-> (-)-Ureidoglycolate + Urea  (cytosol)
   Genes: WP_026890328.1

2. Phosphoribosylpyrophosphate synthetase, EC 2.7.6.1
   ATP + Alpha-D-Ribose 5-phosphate <-> AMP + H+ + 5-Phospho-alpha-D-ribose 1-diphosphate  (cytosol)
   Genes: WP_026891273.1 or WP_026892617.1

3. ATP phosphoribosyltransferase, EC 2.4.2.17
   ATP + 5-Phospho-alpha-D-ribose 1-diphosphate -> Diphosphate + 1-(5-Phosphoribosyl)-ATP  (cytosol)
   Genes: WP_024835843.1

4. Phosphoribosyl-ATP pyrophosphatase, EC 3.6.1.31
   H2O + 1-(5-Phosphoribosyl)-ATP -> H+ + Diphosphate + 1-(5-Phosphoribosyl)-AMP  (cytosol)
   Genes: WP_026891369.1

5. Phosphoribosyl-AMP cyclohydrolase, EC 3.5.4.19
   H2O + 1-(5-Phosphoribosyl)-AMP -> 1-(5-Phosphoribosyl)-5-[(5-phosphoribosylamino)methylideneamino]imidazole-4-carboxamide  (cytosol)
   Genes: WP_026891369.1

6. 1-(5-phosphoribosyl)-5-[(5-phosphoribosylamino)methylideneamino)imidazole-4-carboxamide isomerase, EC 5.3.1.16
   1-(5-Phosphoribosyl)-5-[(5-phosphoribosylamino)methylideneamino]imidazole-4-carboxamide <-> 5-[(5-phospho-1-deoxyribulos-1-ylamino)methylideneamino]-1-(5-phosphoribosyl)imidazole-4-carboxamide  (cytosol)
   Genes: WP_026891370.1

7. Imidazole-glycerol-3-phosphate synthase, EC 4.1.3.-
   L-Glutamine + 5-[(5-phospho-1-deoxyribulos-1-ylamino)methylideneamino]-1-(5-phosphoribosyl)imidazole-4-carboxamide -> 5-Amino-1-(5-Phospho-D-ribosyl)imidazole-4-carboxamide + D-erythro-1-(Imidazol-4-yl)glycerol 3-phosphate + L-Glutamate + H+  (cytosol)
   Genes: WP_026892202.1 or (WP_026892201.1 and WP_026892202.1)

8. Imidazoleglycerol-phosphate dehydratase, EC 4.2.1.19
   D-erythro-1-(Imidazol-4-yl)glycerol 3-phosphate -> H2O + 3-(Imidazol-4-yl)-2-oxopropyl phosphate  (cytosol)
   Genes: WP_026891371.1

9. Histidinol-phosphate transaminase, EC 2.6.1.9
   L-Glutamate + 3-(Imidazol-4-yl)-2-oxopropyl phosphate -> 2-Oxoglutarate + L-Histidinol phosphate  (cytosol)
   Genes: WP_026891740.1

10. Histidinol-phosphatase, EC 3.1.3.15
   H2O + L-Histidinol phosphate -> L-Histidinol + Phosphate  (cytosol)
   Genes: WP_026890612.1

11. Histidinol dehydrogenase, EC 1.1.1.23
   H2O + L-Histidinol + 2 NAD+ -> 3 H+ + L-Histidine + 2 NADH  (cytosol)
   Genes: WP_026891372.1

Genes: WP_026890328.1, WP_024835843.1, WP_026891372.1, WP_026890612.1, WP_026891740.1, WP_026892202.1, WP_026892201.1, WP_026891371.1, WP_026891369.1, WP_026891370.1, WP_026891273.1, WP_026892617.1